# Folate biosynthesis - Lysobacter sp. CW239
KEGG pathway lyw00790
Organism: Lysobacter sp. CW239 (Prokaryotes > Bacteria > other Gammaproteobacteria > Lysobacter)
The steps and any description are KEGG's general ones. This genome's genes are matched to them by orthology.
Only part of this genome's gene assignments is listed here.
Class: Metabolism > Metabolism of cofactors and vitamins

PreQ1 biosynthesis, GTP => 7-Aminomethyl-7-deazaguanine (module M00988, complete in this genome)
(1) GTP => Formamidopyrimidine nucleoside triphosphate. GTP + H2O <=> Formamidopyrimidine nucleoside triphosphate (R00428, EC 3.5.4.16). Catalysed by GTP cyclohydrolase IA: folE (H2514_13200).
(2) Formamidopyrimidine nucleoside triphosphate => 2,5-Diaminopyrimidine nucleoside triphosphate. Formamidopyrimidine nucleoside triphosphate + H2O <=> 2,5-Diaminopyrimidine nucleoside triphosphate + Formate (R05046, EC 3.5.4.16). Catalysed by GTP cyclohydrolase IA: folE.
(3) 2,5-Diaminopyrimidine nucleoside triphosphate <=> 2,5-Diamino-6-(5'-triphosphoryl-3',4'-trihydroxy-2'-oxopentyl)-amino-4-oxopyrimidine (R05048, EC 3.5.4.16). Catalysed by GTP cyclohydrolase IA: folE.
(4) 2,5-Diamino-6-(5'-triphosphoryl-3',4'-trihydroxy-2'-oxopentyl)-amino-4-oxopyrimidine => 7,8-Dihydroneopterin 3'-triphosphate. 7,8-Dihydroneopterin 3'-triphosphate + H2O <=> 2,5-Diamino-6-(5'-triphosphoryl-3',4'-trihydroxy-2'-oxopentyl)-amino-4-oxopyrimidine (R04639, EC 3.5.4.16). Catalysed by GTP cyclohydrolase IA: folE.
(5) 7,8-Dihydroneopterin 3'-triphosphate => 6-Carboxy-5,6,7,8-tetrahydropterin. 7,8-Dihydroneopterin 3'-triphosphate + H2O <=> 6-Carboxy-5,6,7,8-tetrahydropterin + Acetaldehyde + Triphosphate (R09959, EC 4.1.2.50). Catalysed by 6-pyruvoyltetrahydropterin/6-carboxytetrahydropterin synthase: queD (H2514_11670).
(6) 6-Carboxy-5,6,7,8-tetrahydropterin => 7-Carboxy-7-carbaguanine. 6-Carboxy-5,6,7,8-tetrahydropterin <=> 7-Carboxy-7-carbaguanine + Ammonia (R10002, EC 4.3.99.3). Catalysed by 7-carboxy-7-deazaguanine synthase: queE (H2514_02245).
(7) 7-Carboxy-7-carbaguanine => 7-Cyano-7-carbaguanine. 2 ATP + Ammonia + 7-Carboxy-7-carbaguanine <=> 2 AMP + 2 Diphosphate + 7-Cyano-7-carbaguanine (R09978, EC 6.3.4.20). Catalysed by 7-cyano-7-deazaguanine synthase: queC (H2514_02250).
(8) 7-Cyano-7-carbaguanine => 7-Aminomethyl-7-carbaguanine. 7-Aminomethyl-7-carbaguanine + 2 NADP+ <=> 7-Cyano-7-carbaguanine + 2 NADPH + 2 H+ (R07605, EC 1.7.1.13). Catalysed by 7-cyano-7-deazaguanine reductase: queF (H2514_13260).

Tetrahydrofolate biosynthesis, GTP => THF (module M00126, partly present)
(1) GTP => Formamidopyrimidine nucleoside triphosphate. Reaction R00428 (folE), as in step 1 of module M00988.
(2) Formamidopyrimidine nucleoside triphosphate => 2,5-Diaminopyrimidine nucleoside triphosphate. Reaction R05046 (folE), as in step 2 of module M00988.
(3) 2,5-Diaminopyrimidine nucleoside triphosphate => 2,5-Diamino-6-(5'-triphosphoryl-3',4'-trihydroxy-2'-oxopentyl)-amino-4-oxopyrimidine. Reaction R05048 (folE), as in step 3 of module M00988.
(4) 2,5-Diamino-6-(5'-triphosphoryl-3',4'-trihydroxy-2'-oxopentyl)-amino-4-oxopyrimidine => 7,8-Dihydroneopterin 3'-triphosphate. Reaction R04639 (folE), as in step 4 of module M00988.
(5) 7,8-Dihydroneopterin 3'-triphosphate => Dihydroneopterin phosphate. Reaction R04638.
(6) Dihydroneopterin phosphate => 7,8-Dihydroneopterin. Reaction R04621.
(7) 7,8-Dihydroneopterin => 6-(Hydroxymethyl)-7,8-dihydropterin. 7,8-Dihydroneopterin <=> Glycolaldehyde + 6-(Hydroxymethyl)-7,8-dihydropterin (R03504, EC 4.1.2.25). Catalysed by 7,8-dihydroneopterin aldolase/epimerase/oxygenase: folB (H2514_12225).
(8) 6-(Hydroxymethyl)-7,8-dihydropterin => 6-Hydroxymethyl-7,8-dihydropterin diphosphate. ATP + 6-(Hydroxymethyl)-7,8-dihydropterin <=> AMP + 6-Hydroxymethyl-7,8-dihydropterin diphosphate (R03503, EC 2.7.6.3). Catalysed by 2-amino-4-hydroxy-6-hydroxymethyldihydropteridine diphosphokinase: folK (H2514_05355), folK (H2514_12215).
(9) From the product of step 7: 6-(Hydroxymethyl)-7,8-dihydropterin => Dihydropteroate. 6-(Hydroxymethyl)-7,8-dihydropterin + 4-Aminobenzoate <=> Dihydropteroate + H2O (R03066, EC 2.5.1.15). Catalysed by dihydropteroate synthase: folP (H2514_03490).
(10) From the product of step 8: 6-Hydroxymethyl-7,8-dihydropterin diphosphate => Dihydropteroate. 6-Hydroxymethyl-7,8-dihydropterin diphosphate + 4-Aminobenzoate <=> Diphosphate + Dihydropteroate (R03067, EC 2.5.1.15). Catalysed by dihydropteroate synthase: folP.
(11) Dihydropteroate => Dihydrofolate. ATP + Dihydropteroate + L-Glutamate <=> ADP + Orthophosphate + Dihydrofolate (R02237, EC 6.3.2.12, 6.3.2.17). Catalysed by dihydrofolate synthase / folylpolyglutamate synthase: folC (H2514_03030).
(12) Dihydrofolate <=> Tetrahydrofolate. Reaction R00936 or R00939.

Further reactions
GTP => 2,5-Diamino-6-(5-phospho-D-ribosylamino)pyrimidin-4(3H)-one. GTP + 4 H2O <=> Formate + 2,5-Diamino-6-(5-phospho-D-ribosylamino)pyrimidin-4(3H)-one + 2 Orthophosphate (R00425, EC 3.5.4.25). Catalysed by GTP cyclohydrolase II: ribA (H2514_00250); 3,4-dihydroxy 2-butanone 4-phosphate synthase / GTP cyclohydrolase II: ribB (H2514_01800).
7,8-Dihydroneopterin 3'-triphosphate => 6-Pyruvoyltetrahydropterin. 7,8-Dihydroneopterin 3'-triphosphate <=> 6-Pyruvoyltetrahydropterin + Triphosphate (R04286, EC 4.2.3.12). Catalysed by 6-pyruvoyltetrahydropterin/6-carboxytetrahydropterin synthase: queD.
GTP => (8S)-3',8-Cyclo-7,8-dihydroguanosine 5'-triphosphate. GTP + S-Adenosyl-L-methionine + Reduced acceptor <=> (8S)-3',8-Cyclo-7,8-dihydroguanosine 5'-triphosphate + 5'-Deoxyadenosine + L-Methionine + Acceptor (R09394, EC 4.1.99.22). Catalysed by GTP 3',8-cyclase: moaA (H2514_04890).
7,8-Dihydroneopterin => 7,8-Dihydroxanthopterin. 7,8-Dihydroneopterin + Oxygen <=> 7,8-Dihydroxanthopterin + Formate + Glycolaldehyde (R11037, EC 1.13.11.81). Catalysed by 7,8-dihydroneopterin aldolase/epimerase/oxygenase: folB.
7,8-Dihydroneopterin <=> 7,8-Dihydromonapterin (R11073, EC 5.1.99.8). Catalysed by 7,8-dihydroneopterin aldolase/epimerase/oxygenase: folB.
Tetrahydrofolate <=> THF-L-glutamate. ATP + Tetrahydrofolate + L-Glutamate <=> ADP + Orthophosphate + THF-L-glutamate (R00942, EC 6.3.2.17). Catalysed by dihydrofolate synthase / folylpolyglutamate synthase: folC.
4-Amino-4-deoxychorismate => 4-Aminobenzoate. 4-Amino-4-deoxychorismate <=> 4-Aminobenzoate + Pyruvate (R05553, EC 4.1.3.38). Catalysed by 4-amino-4-deoxychorismate lyase: pabC (H2514_04115).
THF-polyglutamate <=> THF-polyglutamate. ATP + THF-polyglutamate(n) + L-Glutamate <=> ADP + Orthophosphate + THF-polyglutamate(n+1) (R04241, EC 6.3.2.17). Catalysed by dihydrofolate synthase / folylpolyglutamate synthase: folC.

Modules complete in this genome
PreQ1 biosynthesis, GTP => 7-Aminomethyl-7-deazaguanine (M00988)
